# Cardiolipin Biosynthesis CL(i-15:0/i-15:0/16:0/20:0) (SMP0566296)

Organism: Bos taurus
Category: Metabolite Pathway / Metabolic
Propagated by homology from SMP0435486

## Description
Cardiolipin (CL) is an important component of the inner mitochondrial membrane where it constitutes about 20% of the total lipid composition. It is essential for the optimal function of numerous enzymes that are involved in mitochondrial energy metabolism (Wikipedia). Cardiolipin biosynthesis occurs mainly in the mitochondria, but there also exists an alternative synthesis route for CDP-diacylglycerol that takes place in the endoplasmic reticulum. This second route may supplement this pathway. All membrane-localized enzymes are coloured dark green in the image. First, dihydroxyacetone phosphate (or glycerone phosphate) from glycolysis is used by the cytosolic enzyme glycerol-3-phosphate dehydrogenase [NAD(+)] to synthesize sn-glycerol 3-phosphate. Second, the mitochondrial outer membrane enzyme glycerol-3-phosphate acyltransferase esterifies an acyl-group to the sn-1 position of sn-glycerol 3-phosphate to form 1-acyl-sn-glycerol 3-phosphate (lysophosphatidic acid or LPA). Third, the enzyme 1-acyl-sn-glycerol-3-phosphate acyltransferase converts LPA into phosphatidic acid (PA or 1,2-diacyl-sn-glycerol 3-phosphate) by esterifying an acyl-group to the sn-2 position of the glycerol backbone. PA is then transferred to the inner mitochondrial membrane to continue cardiolipin synthesis. Fourth, magnesium-dependent phosphatidate cytidylyltransferase catalyzes the conversion of PA into CDP-diacylglycerol. Fifth, CDP-diacylglycerol--glycerol-3-phosphate 3-phosphatidyltransferase synthesizes phosphatidylglycerophosphate (PGP). Sixth, phosphatidylglycerophosphatase and protein-tyrosine phosphatase dephosphorylates PGP to form phosphatidylglycerol (PG). Last, cardiolipin synthase catalyzes the synthesis of cardiolipin by transferring a phosphatidyl group from a second CDP-diacylglycerol to PG. It requires a divalent metal cation cofactor.

## Reactions among these elements
1. Dihydroxyacetone phosphate + NADH => Glycerol 3-phosphate + NAD; enzyme: Glycerol-3-phosphate dehydrogenase [NAD(+)], cytoplasmic (GPD1)
2. Isopentadecanoyl-CoA + Glycerol 3-phosphate => Coenzyme A + LysoPA(i-15:0/0:0); enzyme: Glycerol-3-phosphate acyltransferase

## Proteins
Glycerol-3-phosphate dehydrogenase [NAD(+)], cytoplasmic (GPD1, Q5EA88); Glycerol-3-phosphate dehydrogenase [NAD(+)], cytoplasmic (GPD1, Q2HJE6); Phosphatidate cytidylyltransferase 2 (CDS2, A0JNC1); CDP-diacylglycerol--glycerol-3-phosphate 3-phosphatidyltransferase, mitochondrial (PGS1, Q2KJ28); Glycerol-3-phosphate acyltransferase; 1-Acyl-sn-glycerol-3-phosphate acyltransferase epsilon; Phosphatidylglycerophosphatase and protein-tyrosine phosphatase 1; Cardiolipin synthase

## Genes in the diagram
GPAM, AGPAT4, PTPMT1, CRLS1

## Metabolites
CDP-DG(16:0/20:0); CDP-DG(i-15:0/i-15:0); Coenzyme A; Cytidine monophosphate; Cytidine triphosphate; Dihydroxyacetone phosphate; Glycerol 3-phosphate; Hydrogen Ion; Isopentadecanoyl-CoA; LysoPA(i-15:0/0:0); NAD; NADH; PA(i-15:0/i-15:0); PG(16:0/16:0); Phosphate; Pyrophosphate; Water

## References
PMID 16305752, PMID 16276094, PMID 19393038